ATLASmodel_new (apachecolab/GEM-Generation-Pipeline): Reactions with no subsystem (part 178 of 453)
Organism: an organism or community that the file does not name
133845 reactions.

44556. R44097
   CDP + trans-Cinnamoyl beta-D-glucoside <=> trans-Cinnamate + CDP-glucose

44557. R43640
   GDP-mannose + trans-Cinnamate <=> GDP + trans-Cinnamoyl beta-D-glucoside

44558. R44560
   dTDP + trans-Cinnamoyl beta-D-glucoside <=> trans-Cinnamate + dTDP-glucose

44559. R45372
   trans-Cinnamoyl beta-D-glucoside + di-trans,poly-cis-Undecaprenyl diphosphate <=> trans-Cinnamate + alpha-D-Galactosyl-diphosphoundecaprenol

44560. R45306
   Salicin + di-trans,poly-cis-Undecaprenyl diphosphate <=> Salicyl alcohol + alpha-D-Galactosyl-diphosphoundecaprenol

44561. R44472
   dTDP + Salicin <=> dTDP-glucose + Salicyl alcohol

44562. R128751
   H2O + Salicin <=> D-Glucose + Salicyl alcohol

44563. R43313
   D-Glucose + UDP-L-rhamnose <=> UDP + Robinobiose

44564. R17977
   2 NADPH + Oxygen + H+ + Diosmin <=> H2O + 2 NADP+|NADP|Nicotinamideadenine dinucleotide phosphate|beta-Nicotinamideadenine dinucleotide phosphate|TPN|Triphosphopyridinenucleotide| + Robinobiose + Diosmetin

44565. R17043
   NADPH + Oxygen + H+ + 2-Quinolinecarboxylic acid <=> H2O + NADP+|NADP|Nicotinamideadenine dinucleotide phosphate|beta-Nicotinamideadenine dinucleotide phosphate|TPN|Triphosphopyridinenucleotide| + CO2 + Quinolin-2-ol

44566. R19644
   2 NADPH + Oxygen + H+ + 2-Quinolinecarboxylic acid <=> H2O + 2 NADP+|NADP|Nicotinamideadenine dinucleotide phosphate|beta-Nicotinamideadenine dinucleotide phosphate|TPN|Triphosphopyridinenucleotide| + Formate + Quinolin-2-ol

44567. R19309
   2 NADPH + Oxygen + H+ + 2-Carboxybenzaldehyde <=> H2O + 2 NADP+|NADP|Nicotinamideadenine dinucleotide phosphate|beta-Nicotinamideadenine dinucleotide phosphate|TPN|Triphosphopyridinenucleotide| + Formate + Salicylaldehyde

44568. R18389
   2 NADPH + Oxygen + H+ + 2,2'-Dihydroxybenzophenone <=> H2O + 2 NADP+|NADP|Nicotinamideadenine dinucleotide phosphate|beta-Nicotinamideadenine dinucleotide phosphate|TPN|Triphosphopyridinenucleotide| + Catechol + Salicylaldehyde

44569. R19632
   2 NADPH + Oxygen + H+ + Salicylaldehyde <=> H2O + 2 NADP+|NADP|Nicotinamideadenine dinucleotide phosphate|beta-Nicotinamideadenine dinucleotide phosphate|TPN|Triphosphopyridinenucleotide| + Formaldehyde + Catechol

44570. R17045
   NADPH + Oxygen + H+ + 5-(3'-Carboxy-3'-oxopropyl)-4,6-dihydroxypicolinate <=> H2O + NADP+|NADP|Nicotinamideadenine dinucleotide phosphate|beta-Nicotinamideadenine dinucleotide phosphate|TPN|Triphosphopyridinenucleotide| + CO2 + 5-(2'-Carboxyethyl)-4,6-dihydroxypicolinate

44571. R19589
   2 NADPH + Oxygen + H+ + 5-(3'-Carboxy-3'-oxopropyl)-4,6-dihydroxypicolinate <=> H2O + 2 NADP+|NADP|Nicotinamideadenine dinucleotide phosphate|beta-Nicotinamideadenine dinucleotide phosphate|TPN|Triphosphopyridinenucleotide| + Formate + 5-(2'-Carboxyethyl)-4,6-dihydroxypicolinate

44572. R19324
   2 NADPH + Oxygen + H+ + 3-Phosphonooxypyruvate <=> H2O + 2 NADP+|NADP|Nicotinamideadenine dinucleotide phosphate|beta-Nicotinamideadenine dinucleotide phosphate|TPN|Triphosphopyridinenucleotide| + Formate + 2-Phosphoglycolate

44573. R19404
   2 NADPH + Oxygen + H+ + L-2-Amino-6-oxoheptanedioate <=> H2O + 2 NADP+|NADP|Nicotinamideadenine dinucleotide phosphate|beta-Nicotinamideadenine dinucleotide phosphate|TPN|Triphosphopyridinenucleotide| + Formate + L-2-Aminoadipate

44574. R19423
   2 NADPH + Oxygen + H+ + 4-(beta-D-Glucosyloxy)benzoate <=> H2O + 2 NADP+|NADP|Nicotinamideadenine dinucleotide phosphate|beta-Nicotinamideadenine dinucleotide phosphate|TPN|Triphosphopyridinenucleotide| + Formate + Arbutin

44575. R18090
   2 NADPH + Oxygen + H+ + Picein <=> H2O + 2 NADP+|NADP|Nicotinamideadenine dinucleotide phosphate|beta-Nicotinamideadenine dinucleotide phosphate|TPN|Triphosphopyridinenucleotide| + Acetaldehyde + Arbutin

44576. R19475
   2 NADPH + Oxygen + H+ + 4-O-beta-D-Glucosyl-4-hydroxycinnamate <=> H2O + 2 NADP+|NADP|Nicotinamideadenine dinucleotide phosphate|beta-Nicotinamideadenine dinucleotide phosphate|TPN|Triphosphopyridinenucleotide| + Acrylic acid + Arbutin

44577. R19484
   2 NADPH + Oxygen + H+ + 4-Nitrophenol-alpha-D-galactopyranoside <=> H2O + 2 NADP+|NADP|Nicotinamideadenine dinucleotide phosphate|beta-Nicotinamideadenine dinucleotide phosphate|TPN|Triphosphopyridinenucleotide| + Nitrite + Arbutin

44578. R19746
   2 NADPH + Oxygen + 2 H+ + 4-Nitrophenol-alpha-D-galactopyranoside <=> H2O + 2 NADP+|NADP|Nicotinamideadenine dinucleotide phosphate|beta-Nicotinamideadenine dinucleotide phosphate|TPN|Triphosphopyridinenucleotide| + Nitrite + Arbutin

44579. R42468
   UDP-glucose + Hydroquinone <=> UDP + Arbutin

44580. R43008
   ADP + Arbutin <=> ADP-glucose + Hydroquinone

44581. R42764
   ADP-glucose + Scopoloside II <=> ADP + Scopoloside I

44582. R42352
   UDP-glucose + Scopoloside II <=> UDP + Scopoloside I

44583. R43470
   GDP-mannose + Scopoloside II <=> GDP + Scopoloside I

44584. R44378
   dTDP-glucose + Scopoloside II <=> dTDP + Scopoloside I

44585. R45536
   alpha-D-Galactosyl-diphosphoundecaprenol + Scopoloside II <=> di-trans,poly-cis-Undecaprenyl diphosphate + Scopoloside I

44586. R46837
   Polyprenylphosphate-glucose + Scopoloside II <=> Polyprenyl phosphate + Scopoloside I

44587. R46945
   beta-D-Mannosylphosphodecaprenol + Scopoloside II <=> Decaprenol phosphate + Scopoloside I

44588. R47058
   beta-D-Glucosyl-1-phosphoundecaprenol + Scopoloside II <=> all-trans-Undecaprenyl phosphate + Scopoloside I

44589. R47147
   6-(D-Glucose-1-phospho)-D-mannosylglycoprotein + Scopoloside II <=> 6-Phospho-beta-D-galactoside + Scopoloside I

44590. R65183
   D-Glucose + Scopoloside I <=> Isomaltose + Scopoloside II

44591. R69897
   Sucrose + Scopoloside I <=> 6F-alpha-D-Galactosylsucrose + Scopoloside II

44592. R69898
   Sucrose + Scopoloside I <=> Raffinose + Scopoloside II

44593. R70993
   sn-Glycerol 3-phosphate + Scopoloside I <=> alpha-D-Galactosyl-(1,1')-sn-glycerol 3-phosphate + Scopoloside II

44594. R71223
   D-Fructose + Scopoloside I <=> Palatinose + Scopoloside II

44595. R74230
   Glycerol + Scopoloside I <=> 3-beta-D-Galactosyl-sn-glycerol + Scopoloside II

44596. R76626
   Diacylglycerol + Scopoloside I <=> 1,2-Diacyl-3-beta-D-galactosyl-sn-glycerol + Scopoloside II

44597. R78397
   Cellobiose + Scopoloside I <=> Galactomannan + Scopoloside II

44598. R78398
   Cellobiose + Scopoloside I <=> Panose + Scopoloside II

44599. R79200
   N-Acylsphingosine + Scopoloside I <=> beta-D-Glucosyl-(1<->1)-ceramide + Scopoloside II

44600. R70083
   Sucrose + beta-D-Glucosyl-(1<->1)-ceramide <=> N-Acylsphingosine + Raffinose

44601. R65030
   AMP + Ceramide 1-phosphate <=> ADP + N-Acylsphingosine

44602. R65308
   D-Glucose + beta-D-Galactosyl-(1->4)-beta-D-glucosyl-(1<->1)-ceramide <=> N-Acylsphingosine + 6-alpha-Maltosylglucose

44603. R65411
   D-Glucose + Ceramide 1-phosphate <=> D-Glucose 6-phosphate + N-Acylsphingosine

44604. R65855
   GDP + Ceramide 1-phosphate <=> GTP + N-Acylsphingosine

44605. R66088
   DNA + Ceramide 1-phosphate <=> N-Acylsphingosine + 5'-Phospho-DNA

44606. R64696
   AMP + Double-stranded DNA <=> DNA + Adenosine + 5'-Phospho-DNA

44607. R64703
   AMP + DNA <=> Adenosine + 5'-Phospho-DNA

44608. R64900
   AMP + 5'-Phosphooligonucleotide <=> ADP + 5'-Phospho-DNA

44609. R65027
   AMP + 5'-Phospho-DNA <=> ADP + DNA

44610. R45809
   GDP-mannose + Double-stranded DNA <=> GDP + DNA + Glucosylated DNA

44611. R46373
   Double-stranded DNA + ADP-glucose <=> ADP + DNA + Glucosylated DNA

44612. R46374
   Double-stranded DNA + CDP-glucose <=> DNA + CDP + Glucosylated DNA

44613. R44098
   CDP + Indole-3-acetyl-beta-1-D-glucoside <=> CDP-glucose + Indole-3-acetate

44614. R44100
   CDP + 4-O-beta-D-Glucosyl-4-hydroxycinnamate <=> CDP-glucose + 4-Coumarate

44615. R44101
   CDP + 2-Acyl-3-O-(beta-D-galactosyl)-sn-glycerol <=> CDP-glucose + 2-Acylglycerol

44616. R42531
   UDP-glucose + 2-Acylglycerol <=> UDP + 2-Acyl-3-O-(beta-D-galactosyl)-sn-glycerol

44617. R38594
   5'-Acylphosphouridine + 3-beta-D-Galactosyl-sn-glycerol <=> Xanthosine 5'-phosphate + 2-Acyl-3-O-(beta-D-galactosyl)-sn-glycerol

44618. R38627
   Glycerophosphodiester + 1,2-Diacyl-3-beta-D-galactosyl-sn-glycerol <=> 2-Acyl-3-O-(beta-D-galactosyl)-sn-glycerol + Lysophospholipid

44619. R38629
   Glycerophosphodiester + 2-Acyl-3-O-(beta-D-galactosyl)-sn-glycerol <=> 3-beta-D-Galactosyl-sn-glycerol + Lysophospholipid

44620. R38785
   5'-Acylphosphoadenosine + 3-beta-D-Galactosyl-sn-glycerol <=> AMP + 2-Acyl-3-O-(beta-D-galactosyl)-sn-glycerol

44621. R38781
   5'-Acylphosphoadenosine + 2-Acyl-3-O-(beta-D-galactosyl)-sn-glycerol <=> AMP + 1,2-Diacyl-3-beta-D-galactosyl-sn-glycerol

44622. R38579
   5'-Acylphosphouridine + 1,2-Diacyl-3-beta-D-galactosyl-sn-glycerol <=> Xanthosine 5'-phosphate + Acyl1-monogalactosyl-diacylglycerol

44623. R38634
   Glycerophosphodiester + Acyl1-monogalactosyl-diacylglycerol <=> 1,2-Diacyl-3-beta-D-galactosyl-sn-glycerol + Lysophospholipid

44624. R38770
   5'-Acylphosphoadenosine + 1,2-Diacyl-3-beta-D-galactosyl-sn-glycerol <=> AMP + Acyl1-monogalactosyl-diacylglycerol

44625. R39071
   1,2-Diacyl-3-beta-D-galactosyl-sn-glycerol + 1-Radyl-2-acyl-sn-glycero-3-phosphocholine <=> 1-Organyl-2-lyso-sn-glycero-3-phosphocholine + Acyl1-monogalactosyl-diacylglycerol

44626. R38782
   5'-Acylphosphoadenosine + 1-Organyl-2-lyso-sn-glycero-3-phosphocholine <=> AMP + 1-Radyl-2-acyl-sn-glycero-3-phosphocholine

44627. R39041
   Oleoylphosphatidylcholine + 1-Organyl-2-lyso-sn-glycero-3-phosphocholine <=> 1-Oleoylglycerophosphocholine + 1-Radyl-2-acyl-sn-glycero-3-phosphocholine

44628. R39040
   Oleoylphosphatidylcholine + 2-Acyl-3-O-(beta-D-galactosyl)-sn-glycerol <=> 1,2-Diacyl-3-beta-D-galactosyl-sn-glycerol + 1-Oleoylglycerophosphocholine

44629. R39058
   1,2-Diacyl-3-beta-D-galactosyl-sn-glycerol + Monolysocardiolipin <=> 2-Acyl-3-O-(beta-D-galactosyl)-sn-glycerol + Cardiolipin

44630. R39043
   Oleoylphosphatidylcholine + 3-beta-D-Galactosyl-sn-glycerol <=> 1-Oleoylglycerophosphocholine + 2-Acyl-3-O-(beta-D-galactosyl)-sn-glycerol

44631. R39042
   Oleoylphosphatidylcholine + 1-(1-Alkenyl)-sn-glycero-3-phosphoethanolamine <=> 1-Oleoylglycerophosphocholine + O-1-Alk-1-enyl-2-acyl-sn-glycero-3-phosphoethanolamine

44632. R40540
   Oleoylphosphatidylcholine + Tricalcium phosphate <=> Orthophosphate + Acyl phosphate + 1-Oleoylglycerophosphocholine

44633. R37069
   Acyl phosphate + 1-Alkyl-sn-glycero-3-phosphate <=> Orthophosphate + 2-Acyl-1-alkyl-sn-glycero-3-phosphate

44634. R36917
   1-Acylglycerol + 2-Acyl-1-alkyl-sn-glycero-3-phosphate <=> 1-Alkyl-sn-glycero-3-phosphate + 1,3-Diacylglycerol

44635. R35646
   2-Acetyl-1-alkyl-sn-glycero-3-phosphate + 3-Hexenol <=> 1-Alkyl-sn-glycero-3-phosphate + (Z)-3-Hexen-1-ol acetate

44636. R31273
   N-Acetylneuraminate + (Z)-3-Hexen-1-ol acetate <=> N-Acetyl-9-O-acetylneuraminate + 3-Hexenol

44637. R40555
   N-Acetyl-9-O-acetylneuraminate + Tricalcium phosphate <=> Orthophosphate + Acetyl phosphate + N-Acetylneuraminate

44638. R30571
   Acetyl phosphate + Lycoctonine <=> Orthophosphate + Tricornine

44639. R28744
   L-Serine + Tricornine <=> O-Acetyl-L-serine + Lycoctonine

44640. R30708
   L-Homoserine + Tricornine <=> O-Acetyl-L-homoserine + Lycoctonine

44641. R32087
   (-)-Menthol + Tricornine <=> Lycoctonine + (-)-Menthyl acetate

44642. R32421
   Ethanol + Tricornine <=> Ethyl acetate + Lycoctonine

44643. R34115
   Cortisone + Tricornine <=> Cortisone acetate + Lycoctonine

44644. R34108
   Cortisone + Prednisolone acetate <=> Prednisolone + Cortisone acetate

44645. R30701
   L-Homoserine + Prednisolone acetate <=> O-Acetyl-L-homoserine + Prednisolone

44646. R30759
   L-Homoserine + Prednisolone sodium succinate <=> O-Succinyl-L-homoserine + Prednisolone

44647. R32080
   (-)-Menthol + Prednisolone acetate <=> Prednisolone + (-)-Menthyl acetate

44648. R32413
   Ethanol + Prednisolone acetate <=> Ethyl acetate + Prednisolone

44649. R34164
   Cortisone + Prednisolone sodium succinate <=> Prednisolone + 17,21-Dihydroxypregn-4-ene-3,11,20-trione 21-(hydrogensuccinate)

44650. R34138
   Cortisone + Chloramphenicol succinate <=> Chloramphenicol + 17,21-Dihydroxypregn-4-ene-3,11,20-trione 21-(hydrogensuccinate)

44651. R126581
   H2O + 17,21-Dihydroxypregn-4-ene-3,11,20-trione 21-(hydrogensuccinate) <=> Succinate + Cortisone

44652. R47349
   O-Succinyl-L-homoserine + Hydrogen selenide <=> Succinate + Selenohomocysteine

44653. R47377
   Hydrogen selenide + Homoserine lactone <=> Selenohomocysteine

44654. R47390
   Hydrogen selenide + O-Oxalylhomoserine <=> Oxalate + Selenohomocysteine

44655. R40906
   Oxalate + S-Methyl-3-phospho-1-thio-D-glycerate <=> CO2 + Methanethiol + 2-Oxo-3-hydroxy-4-phosphobutanoate

44656. R40563
   S-Methyl-3-phospho-1-thio-D-glycerate + Tricalcium phosphate <=> Orthophosphate + 3-Phospho-D-glyceroyl phosphate + Methanethiol

44657. R127660
   Orthophosphate + 3-Phospho-D-glycerate <=> H2O + 3-Phospho-D-glyceroyl phosphate

44658. R40818
   Glycolate + S-Methyl-1-thio-D-glycerate <=> CO2 + Methanethiol + D-Erythrulose

44659. R60199
   ATP + D-Erythrulose <=> ADP + Erythrulose 1-phosphate

44660. R41057
   2-Phosphoglycolate + S-Methyl-1-thio-D-glycerate <=> CO2 + Methanethiol + Erythrulose 1-phosphate

44661. R60443
   Phosphoenolpyruvate + D-Erythrulose <=> Pyruvate + Erythrulose 1-phosphate

44662. R47785
   Pyruvate + Ethanolamine <=> L-Alanine + Glycolaldehyde

44663. R47937
   2-Oxoglutarate + Ethanolamine <=> L-Glutamate + Glycolaldehyde

44664. R47933
   2-Oxoglutarate + 5-Amino-2-oxopentanoic acid <=> L-Glutamate + 2,5-Dioxopentanoate

44665. R47939
   2-Oxoglutarate + (R)-1-Aminopropan-2-ol <=> L-Glutamate + (S)-Lactaldehyde

44666. R47946
   2-Oxoglutarate + 3-Aminopropane-1,2-diol <=> L-Glutamate + D-Glyceraldehyde

44667. R47947
   2-Oxoglutarate + Tryptamine <=> L-Glutamate + Indole-3-acetaldehyde

44668. R47948
   2-Oxoglutarate + Phenethylamine <=> L-Glutamate + Phenylacetaldehyde

44669. R47949
   2-Oxoglutarate + L-Norleucine <=> L-Glutamate + 2-Oxohexanoic acid

44670. R47950
   L-Glutamate + Oxomalonate <=> 2-Oxoglutarate + Aminomalonate

44671. R47951
   L-Glutamate + Aromatic oxo acid <=> 2-Oxoglutarate + Aromatic amino acid

44672. R47953
   2-Oxoglutarate + 7,8-Diaminononanoate <=> L-Glutamate + 8-Amino-7-oxononanoate

44673. R47956
   2-Oxoglutarate + L-Glutamine <=> L-Glutamate + 2-Oxoglutaramate

44674. R47960
   L-Glutamate + 4-Hydroxy-2-oxoglutarate <=> 2-Oxoglutarate + 4-Hydroxy-L-glutamate

44675. R48267
   Glyoxylate + 4-Hydroxy-L-glutamate <=> Glycine + 4-Hydroxy-2-oxoglutarate

44676. R48633
   L-Lysine + 4-Hydroxy-2-oxoglutarate <=> 4-Hydroxy-L-glutamate + 6-Amino-2-oxohexanoate

44677. R48634
   L-Lysine + 4-Hydroxy-2-oxoglutarate <=> 4-Hydroxy-L-glutamate + L-2-Aminoadipate 6-semialdehyde

44678. R48863
   L-Arginine + 4-Hydroxy-2-oxoglutarate <=> 4-Hydroxy-L-glutamate + 5-Guanidino-2-oxopentanoate

44679. R49008
   L-Glutamine + 4-Hydroxy-2-oxoglutarate <=> 2-Oxoglutaramate + 4-Hydroxy-L-glutamate

44680. R49152
   L-Serine + 4-Hydroxy-2-oxoglutarate <=> Hydroxypyruvate + 4-Hydroxy-L-glutamate

44681. R48570
   L-Lysine + Hydroxypyruvate <=> L-Serine + L-2-Aminoadipate 6-semialdehyde

44682. R41982
   Acetyl-[acyl-carrier protein] + L-2-Aminoadipate 6-semialdehyde <=> Thiol + N2-Acetyl-L-aminoadipate semialdehyde

44683. R42010
   L-2-Aminoadipate 6-semialdehyde + [Dihydrolipoyllysine-residue acetyltransferase] S-acetyldihydrolipoyllysine <=> Dihydrolipoylprotein + N2-Acetyl-L-aminoadipate semialdehyde

44684. R47885
   Pyruvate + N2-Acetyl-L-lysine <=> L-Alanine + N2-Acetyl-L-aminoadipate semialdehyde

44685. R48037
   2-Oxoglutarate + N2-Acetyl-L-lysine <=> L-Glutamate + N2-Acetyl-L-aminoadipate semialdehyde

44686. R48194
   Oxaloacetate + N2-Acetyl-L-lysine <=> L-Aspartate + N2-Acetyl-L-aminoadipate semialdehyde

44687. R48344
   Glyoxylate + N2-Acetyl-L-lysine <=> Glycine + N2-Acetyl-L-aminoadipate semialdehyde

44688. R48493
   Amino acid + N2-Acetyl-L-aminoadipate semialdehyde <=> 2-Oxo acid + N2-Acetyl-L-lysine

44689. R48784
   6-Amino-2-oxohexanoate + N2-Acetyl-L-lysine <=> L-Lysine + N2-Acetyl-L-aminoadipate semialdehyde

44690. R48785
   L-Lysine + N2-Acetyl-L-aminoadipate semialdehyde <=> L-2-Aminoadipate 6-semialdehyde + N2-Acetyl-L-lysine

44691. R48937
   L-Arginine + N2-Acetyl-L-aminoadipate semialdehyde <=> 5-Guanidino-2-oxopentanoate + N2-Acetyl-L-lysine

44692. R49082
   2-Oxoglutaramate + N2-Acetyl-L-lysine <=> L-Glutamine + N2-Acetyl-L-aminoadipate semialdehyde

44693. R49226
   Hydroxypyruvate + N2-Acetyl-L-lysine <=> L-Serine + N2-Acetyl-L-aminoadipate semialdehyde

44694. R49372
   Aldehyde + N2-Acetyl-L-lysine <=> Primary amine + N2-Acetyl-L-aminoadipate semialdehyde

44695. R49514
   4-Methylthio-2-oxobutanoic acid + N2-Acetyl-L-lysine <=> L-Methionine + N2-Acetyl-L-aminoadipate semialdehyde

44696. R49790
   5-Amino-2-oxopentanoic acid + N2-Acetyl-L-lysine <=> L-Ornithine + N2-Acetyl-L-aminoadipate semialdehyde

44697. R49791
   L-Ornithine + N2-Acetyl-L-aminoadipate semialdehyde <=> L-Glutamate 5-semialdehyde + N2-Acetyl-L-lysine

44698. R48981
   L-Glutamine + 2,5-Dioxopentanoate <=> 2-Oxoglutaramate + L-Glutamate 5-semialdehyde

44699. R49009
   L-Ornithine + 2-Oxoglutaramate <=> L-Glutamine + L-Glutamate 5-semialdehyde

44700. R49125
   L-Serine + 2,5-Dioxopentanoate <=> Hydroxypyruvate + L-Glutamate 5-semialdehyde

44701. R49153
   L-Ornithine + Hydroxypyruvate <=> L-Serine + L-Glutamate 5-semialdehyde

44702. R49267
   Aldehyde + L-Ornithine <=> Primary amine + L-Glutamate 5-semialdehyde

44703. R49305
   Aldehyde + L-Glutamate 5-semialdehyde <=> Primary amine + 2,5-Dioxopentanoate

44704. R47792
   Pyruvate + Primary amine <=> L-Alanine + Aldehyde

44705. R47786
   Pyruvate + Tryptamine <=> L-Alanine + Indole-3-acetaldehyde

44706. R47787
   Pyruvate + L-Isoleucine <=> L-Alanine + (S)-3-Methyl-2-oxopentanoic acid

44707. R47789
   Pyruvate + 5-Aminopentanoate <=> L-Alanine + 5-Oxopentanoate

44708. R48098
   Oxaloacetate + 5-Aminopentanoate <=> L-Aspartate + 5-Oxopentanoate

44709. R48284
   Glyoxylate + 5-Aminopentanoate <=> Glycine + 5-Oxopentanoate

44710. R48667
   5-Aminopentanoate + 6-Amino-2-oxohexanoate <=> L-Lysine + 5-Oxopentanoate

44711. R48668
   5-Aminopentanoate + L-2-Aminoadipate 6-semialdehyde <=> L-Lysine + 5-Oxopentanoate

44712. R48880
   L-Arginine + 5-Oxopentanoate <=> 5-Aminopentanoate + 5-Guanidino-2-oxopentanoate

44713. R47683
   S-Adenosyl-L-methionine|S-Adenosylmethionine|AdoMet|SAM| + 5-Guanidino-2-oxopentanoate <=> L-Arginine + S-Adenosyl-4-methylthio-2-oxobutanoate

44714. R47674
   6-Acetamido-3-aminohexanoate + S-Adenosyl-4-methylthio-2-oxobutanoate <=> S-Adenosyl-L-methionine|S-Adenosylmethionine|AdoMet|SAM| + 6-Acetamido-3-oxohexanoate

44715. R47675
   O-Phospho-L-serine + S-Adenosyl-4-methylthio-2-oxobutanoate <=> S-Adenosyl-L-methionine|S-Adenosylmethionine|AdoMet|SAM| + 3-Phosphonooxypyruvate

44716. R47678
   S-Adenosyl-L-methionine|S-Adenosylmethionine|AdoMet|SAM| + 2-Dehydro-D-galactonate <=> 2-Amino-2-deoxy-D-gluconate + S-Adenosyl-4-methylthio-2-oxobutanoate

44717. R47846
   Pyruvate + 2-Amino-2-deoxy-D-gluconate <=> L-Alanine + 2-Dehydro-D-galactonate

44718. R22004
   NADH|DPNH|Reducednicotinamide adenine dinucleotide| + H+ + 2-Dehydro-D-galactonate <=> H2O + NAD+|NAD|Nicotinamideadenine dinucleotide|DPN|Diphosphopyridinenucleotide|Nadide| + 2-Dehydro-3-deoxy-D-gluconate

44719. R22084
   NADH|DPNH|Reducednicotinamide adenine dinucleotide| + H+ + 2-Dehydro-3-deoxy-D-gluconate <=> H2O + NAD+|NAD|Nicotinamideadenine dinucleotide|DPN|Diphosphopyridinenucleotide|Nadide| + 2-Dehydro-3-deoxy-L-fuconate

44720. R47321
   H2O + Phosphoenolpyruvate + (S)-Lactaldehyde <=> Orthophosphate + 2-Dehydro-3-deoxy-L-fuconate

44721. R47322
   H2O + (S)-Lactaldehyde + 1-Carboxyvinyl carboxyphosphonate <=> 2-Dehydro-3-deoxy-L-fuconate + Phosphonoformate

44722. R132692
   2-Dehydro-3-deoxy-L-fuconate <=> Hydrogen peroxide|H2O2|Oxydol| + (4E)-2-Oxohexenoic acid

44723. R10592
   Hydrogen peroxide|H2O2|Oxydol| + Pregnan-21-ol <=> 2 H2O + Pregnan-21-al

44724. R10660
   Hydrogen peroxide|H2O2|Oxydol| + 6-Lactoyl-5,6,7,8-tetrahydropterin <=> 2 H2O + 6-Pyruvoyltetrahydropterin

44725. R19384
   2 NADPH + Oxygen + H+ + 6-Pyruvoyltetrahydropterin <=> H2O + 2 NADP+|NADP|Nicotinamideadenine dinucleotide phosphate|beta-Nicotinamideadenine dinucleotide phosphate|TPN|Triphosphopyridinenucleotide| + Acetaldehyde + 6-Carboxy-5,6,7,8-tetrahydropterin

44726. R17047
   NADPH + Oxygen + H+ + 4-Hydroxyphthalate <=> H2O + NADP+|NADP|Nicotinamideadenine dinucleotide phosphate|beta-Nicotinamideadenine dinucleotide phosphate|TPN|Triphosphopyridinenucleotide| + CO2 + 2,5-Dihydroxybenzoate

44727. R18848
   2 NADPH + Oxygen + H+ + 5-Nitrosalicylate <=> H2O + 2 NADP+|NADP|Nicotinamideadenine dinucleotide phosphate|beta-Nicotinamideadenine dinucleotide phosphate|TPN|Triphosphopyridinenucleotide| + Nitrite + 2,5-Dihydroxybenzoate

44728. R19710
   2 NADPH + Oxygen + H+ + 4-Hydroxyphthalate <=> H2O + 2 NADP+|NADP|Nicotinamideadenine dinucleotide phosphate|beta-Nicotinamideadenine dinucleotide phosphate|TPN|Triphosphopyridinenucleotide| + Formate + 2,5-Dihydroxybenzoate

44729. R19478
   2 NADPH + Oxygen + H+ + (1E)-4-Oxobut-1-ene-1,2,4-tricarboxylate <=> H2O + 2 NADP+|NADP|Nicotinamideadenine dinucleotide phosphate|beta-Nicotinamideadenine dinucleotide phosphate|TPN|Triphosphopyridinenucleotide| + Formate + cis-Aconitate

44730. R19556
   2 NADPH + Oxygen + H+ + 4-Carboxy-2-oxo-3-hexenedioate <=> H2O + 2 NADP+|NADP|Nicotinamideadenine dinucleotide phosphate|beta-Nicotinamideadenine dinucleotide phosphate|TPN|Triphosphopyridinenucleotide| + Formate + cis-Aconitate

44731. R26519
   5,6,7,8-Tetrahydromethanopterin|H4MPT|Tetrahydromethanopterin| + (E)-2-(Methoxycarbonylmethyl)butenedioate <=> cis-Aconitate + 5-Methyl-5,6,7,8-tetrahydromethanopterin|5-Methyltetrahydromethanopterin|5-Methyl-H4MPT|

44732. R26514
   5,6,7,8-Tetrahydromethanopterin|H4MPT|Tetrahydromethanopterin| + Tribenuron methyl <=> 5-Methyl-5,6,7,8-tetrahydromethanopterin|5-Methyltetrahydromethanopterin|5-Methyl-H4MPT| + Metsulfuron-methyl

44733. R26515
   5,6,7,8-Tetrahydromethanopterin|H4MPT|Tetrahydromethanopterin| + Acriflavine <=> 5-Methyl-5,6,7,8-tetrahydromethanopterin|5-Methyltetrahydromethanopterin|5-Methyl-H4MPT| + 2 Proflavine

44734. R26516
   5,6,7,8-Tetrahydromethanopterin|H4MPT|Tetrahydromethanopterin| + N,N,N-Trimethylmethanaminium chloride <=> Trimethylamine + 5-Methyl-5,6,7,8-tetrahydromethanopterin|5-Methyltetrahydromethanopterin|5-Methyl-H4MPT|

44735. R26518
   5,6,7,8-Tetrahydromethanopterin|H4MPT|Tetrahydromethanopterin| + 5-Methoxy-3-hydroxyanthranilate <=> 5-Methyl-5,6,7,8-tetrahydromethanopterin|5-Methyltetrahydromethanopterin|5-Methyl-H4MPT| + 3,5-Dihydroxyanthranilate

44736. R26520
   5,6,7,8-Tetrahydromethanopterin|H4MPT|Tetrahydromethanopterin| + 3-Methylgalangin <=> 5-Methyl-5,6,7,8-tetrahydromethanopterin|5-Methyltetrahydromethanopterin|5-Methyl-H4MPT| + Galangin

44737. R26521
   5,6,7,8-Tetrahydromethanopterin|H4MPT|Tetrahydromethanopterin| + 8-(3,3-Dimethylallyl)-3-methylgalangin <=> 5-Methyl-5,6,7,8-tetrahydromethanopterin|5-Methyltetrahydromethanopterin|5-Methyl-H4MPT| + Glepidotin A

44738. R26522
   5,6,7,8-Tetrahydromethanopterin|H4MPT|Tetrahydromethanopterin| + 8-(1,1-Dimethylallyl)-3-methylgalangin <=> 5-Methyl-5,6,7,8-tetrahydromethanopterin|5-Methyltetrahydromethanopterin|5-Methyl-H4MPT| + 8-(1,1-Dimethylallyl)galangin

44739. R26523
   5,6,7,8-Tetrahydromethanopterin|H4MPT|Tetrahydromethanopterin| + 3-Methoxytyramine-betaxanthin <=> 5-Methyl-5,6,7,8-tetrahydromethanopterin|5-Methyltetrahydromethanopterin|5-Methyl-H4MPT| + Miraxanthin-V

44740. R26525
   5,6,7,8-Tetrahydromethanopterin|H4MPT|Tetrahydromethanopterin| + 7-Methylcapillarisin <=> 5-Methyl-5,6,7,8-tetrahydromethanopterin|5-Methyltetrahydromethanopterin|5-Methyl-H4MPT| + Hispidulin

44741. R26530
   5,6,7,8-Tetrahydromethanopterin|H4MPT|Tetrahydromethanopterin| + Pristinamycin IA <=> 5-Methyl-5,6,7,8-tetrahydromethanopterin|5-Methyltetrahydromethanopterin|5-Methyl-H4MPT| + Pristinamycin IB

44742. R26531
   5,6,7,8-Tetrahydromethanopterin|H4MPT|Tetrahydromethanopterin| + Tectochrysin <=> 5-Methyl-5,6,7,8-tetrahydromethanopterin|5-Methyltetrahydromethanopterin|5-Methyl-H4MPT| + Chrysin

44743. R26532
   5,6,7,8-Tetrahydromethanopterin|H4MPT|Tetrahydromethanopterin| + Avermectin A2a aglycone <=> 5-Methyl-5,6,7,8-tetrahydromethanopterin|5-Methyltetrahydromethanopterin|5-Methyl-H4MPT| + Avermectin B2a aglycone

44744. R26533
   5,6,7,8-Tetrahydromethanopterin|H4MPT|Tetrahydromethanopterin| + Avermectin A2a monosaccharide <=> 5-Methyl-5,6,7,8-tetrahydromethanopterin|5-Methyltetrahydromethanopterin|5-Methyl-H4MPT| + Avermectin B2a monosaccharide

44745. R26534
   5,6,7,8-Tetrahydromethanopterin|H4MPT|Tetrahydromethanopterin| + Avermectin A2a <=> 5-Methyl-5,6,7,8-tetrahydromethanopterin|5-Methyltetrahydromethanopterin|5-Methyl-H4MPT| + Avermectin B2a

44746. R26535
   5,6,7,8-Tetrahydromethanopterin|H4MPT|Tetrahydromethanopterin| + Avermectin A1a aglycone <=> 5-Methyl-5,6,7,8-tetrahydromethanopterin|5-Methyltetrahydromethanopterin|5-Methyl-H4MPT| + Avermectin B1a aglycone

44747. R26536
   5,6,7,8-Tetrahydromethanopterin|H4MPT|Tetrahydromethanopterin| + Avermectin A1a monosaccharide <=> 5-Methyl-5,6,7,8-tetrahydromethanopterin|5-Methyltetrahydromethanopterin|5-Methyl-H4MPT| + Avermectin B1a monosaccharide

44748. R26537
   5,6,7,8-Tetrahydromethanopterin|H4MPT|Tetrahydromethanopterin| + Avermectin A1a <=> 5-Methyl-5,6,7,8-tetrahydromethanopterin|5-Methyltetrahydromethanopterin|5-Methyl-H4MPT| + Avermectin B1a

44749. R26538
   5,6,7,8-Tetrahydromethanopterin|H4MPT|Tetrahydromethanopterin| + 16-Methoxytabersonine <=> 5-Methyl-5,6,7,8-tetrahydromethanopterin|5-Methyltetrahydromethanopterin|5-Methyl-H4MPT| + 16-Hydroxytabersonine

44750. R129734
   H2O + 5-Methyl-H4SPT <=> L-Glutamate + 5-Methyl-5,6,7,8-tetrahydromethanopterin|5-Methyltetrahydromethanopterin|5-Methyl-H4MPT|

44751. R47963
   2-Oxoglutarate + 3,5-Diiodo-L-tyrosine <=> L-Glutamate + 3,5-Diiodo-4-hydroxyphenylpyruvate

44752. R47816
   Pyruvate + 3,5-Diiodo-L-tyrosine <=> L-Alanine + 3,5-Diiodo-4-hydroxyphenylpyruvate

44753. R48125
   Oxaloacetate + 3,5-Diiodo-L-tyrosine <=> L-Aspartate + 3,5-Diiodo-4-hydroxyphenylpyruvate

44754. R48270
   Glyoxylate + 3,5-Diiodo-L-tyrosine <=> Glycine + 3,5-Diiodo-4-hydroxyphenylpyruvate

44755. R48639
   L-Lysine + 3,5-Diiodo-4-hydroxyphenylpyruvate <=> 3,5-Diiodo-L-tyrosine + 6-Amino-2-oxohexanoate

44756. R47984
   2-Oxoglutarate + L-Lysine <=> L-Glutamate + 6-Amino-2-oxohexanoate

44757. R47967
   2-Oxoglutarate + 2-Amino-4-oxopentanoic acid <=> L-Glutamate + Acetylpyruvate

44758. R42144
   H2O + Acetylpyruvate + [Dihydrolipoyllysine-residue acetyltransferase] S-acetyldihydrolipoyllysine <=> Dihydrolipoylprotein + 4-Hydroxy-4-methyl-2-oxoadipate

44759. R41570
   D-Glucosamine 6-phosphate + [Dihydrolipoyllysine-residue acetyltransferase] S-acetyldihydrolipoyllysine <=> N-Acetyl-D-glucosamine 6-phosphate + Dihydrolipoylprotein

44760. R41584
   Tobramycin + [Dihydrolipoyllysine-residue acetyltransferase] S-acetyldihydrolipoyllysine <=> Dihydrolipoylprotein + N3'-Acetyltobramycin

44761. R41599
   Dimethylamine + [Dihydrolipoyllysine-residue acetyltransferase] S-acetyldihydrolipoyllysine <=> Dihydrolipoylprotein + N,N-Dimethylacetamide

44762. R41601
   Dimethylamine + S-Acetyldihydrolipoamide <=> Dihydrolipoamide + N,N-Dimethylacetamide

44763. R129776
   H2O + N,N-Dimethylacetamide <=> Acetate + Dimethylamine

44764. R117780
   Acetyl-CoA|Acetylcoenzyme A| + Tetracosanoic acid <=> Acetate + Tetracosanoyl-CoA

44765. R117910
   Succinate + Tetracosanoyl-CoA <=> Succinyl-CoA + Tetracosanoic acid

44766. R118278
   Malonate + Tetracosanoyl-CoA <=> Malonyl-CoA + Tetracosanoic acid

44767. R118309
   beta-Alanyl-CoA + Tetracosanoic acid <=> beta-Alanine + Tetracosanoyl-CoA

44768. R118503
   Propanoyl-CoA + Tetracosanoic acid <=> Propanoate + Tetracosanoyl-CoA

44769. R118722
   Butanoic acid + Tetracosanoyl-CoA <=> Butanoyl-CoA + Tetracosanoic acid

44770. R118641
   Butanoyl-CoA + 13,16-Docosadienoic acid <=> Butanoic acid + (13Z,16Z)-Docosadi-13,16-enoyl-CoA

44771. R118787
   L-Malyl-CoA + 13,16-Docosadienoic acid <=> (S)-Malate + (13Z,16Z)-Docosadi-13,16-enoyl-CoA

44772. R118891
   Palmitoyl-CoA + 13,16-Docosadienoic acid <=> Hexadecanoic acid + (13Z,16Z)-Docosadi-13,16-enoyl-CoA

44773. R119002
   (3S)-Citryl-CoA + 13,16-Docosadienoic acid <=> Citrate + (13Z,16Z)-Docosadi-13,16-enoyl-CoA

44774. R119142
   Acetoacetyl-CoA + 13,16-Docosadienoic acid <=> Acetoacetate + (13Z,16Z)-Docosadi-13,16-enoyl-CoA

44775. R119317
   Lactoyl-CoA + 13,16-Docosadienoic acid <=> (S)-Lactate + (13Z,16Z)-Docosadi-13,16-enoyl-CoA

44776. R119431
   Arachidonyl-CoA + 13,16-Docosadienoic acid <=> Arachidonate + (13Z,16Z)-Docosadi-13,16-enoyl-CoA

44777. R119543
   3-Oxopropionyl-CoA + 13,16-Docosadienoic acid <=> 3-Oxopropanoate + (13Z,16Z)-Docosadi-13,16-enoyl-CoA

44778. R119641
   p-Coumaroyl-CoA + 13,16-Docosadienoic acid <=> 4-Coumarate + (13Z,16Z)-Docosadi-13,16-enoyl-CoA

44779. R119837
   3-Oxoacyl-CoA + 13,16-Docosadienoic acid <=> 3-Oxo acid + (13Z,16Z)-Docosadi-13,16-enoyl-CoA

44780. R119932
   Oxalyl-CoA + 13,16-Docosadienoic acid <=> Oxalate + (13Z,16Z)-Docosadi-13,16-enoyl-CoA

44781. R120039
   L-Carnitine + (13Z,16Z)-Docosadi-13,16-enoyl-CoA <=> 13,16-Docosadienoic acid + L-Carnitinyl-CoA

44782. R120246
   4-Aminobutanoyl-CoA + 13,16-Docosadienoic acid <=> 4-Aminobutanoate + (13Z,16Z)-Docosadi-13,16-enoyl-CoA

44783. R120375
   Long-chain carboxylate + (13Z,16Z)-Docosadi-13,16-enoyl-CoA <=> 13,16-Docosadienoic acid + Short-chain acyl-CoA

44784. R120468
   (S)-3-Hydroxy-3-methylglutaryl-CoA + 13,16-Docosadienoic acid <=> 3-Hydroxy-3-methylglutarate + (13Z,16Z)-Docosadi-13,16-enoyl-CoA

44785. R120691
   Sinapoyl-CoA + 13,16-Docosadienoic acid <=> Sinapate + (13Z,16Z)-Docosadi-13,16-enoyl-CoA

44786. R120781
   Stearoyl-CoA + 13,16-Docosadienoic acid <=> Octadecanoic acid + (13Z,16Z)-Docosadi-13,16-enoyl-CoA

44787. R119810
   Hexadecanoic acid + Octadecanoyl-[acyl-carrier protein] <=> Octadecanoic acid + Hexadecanoyl-[acp]

44788. R119960
   Oxalyl-CoA + Octadecanoic acid <=> Oxalate + Stearoyl-CoA

44789. R117846
   Acetate + Oxalyl-CoA <=> Acetyl-CoA|Acetylcoenzyme A| + Oxalate

44790. R118066
   Carboxylate + Oxalyl-CoA <=> Acyl-CoA|Acylcoenzyme A| + Oxalate

44791. R118332
   beta-Alanine + Oxalyl-CoA <=> Oxalate + beta-Alanyl-CoA

44792. R48022
   2-Oxoglutarate + beta-Alanyl-CoA <=> L-Glutamate + 3-Oxopropionyl-CoA

44793. R47970
   2-Oxoglutarate + L-Aspartate 4-semialdehyde <=> L-Glutamate + Formylpyruvate

44794. R47795
   Pyruvate + L-Aspartate 4-semialdehyde <=> L-Alanine + Formylpyruvate

44795. R48104
   Oxaloacetate + L-Aspartate 4-semialdehyde <=> L-Aspartate + Formylpyruvate

44796. R48277
   Glyoxylate + L-Aspartate 4-semialdehyde <=> Glycine + Formylpyruvate

44797. R48653
   L-Lysine + Formylpyruvate <=> L-Aspartate 4-semialdehyde + 6-Amino-2-oxohexanoate

44798. R48078
   Oxaloacetate + L-Lysine <=> L-Aspartate + 6-Amino-2-oxohexanoate

44799. R48291
   L-Lysine + Glyoxylate <=> Glycine + 6-Amino-2-oxohexanoate

44800. R48497
   L-Lysine + Glyoxal <=> 6-Amino-2-oxohexanoate + Aminoacetaldehyde

44801. R48499
   L-Lysine + 3''-Deamino-3''-oxonicotianamine <=> 6-Amino-2-oxohexanoate + Nicotianamine

44802. R48507
   4-Aminobutyraldehyde + 6-Amino-2-oxohexanoate <=> L-Lysine + Succinic aldehyde

44803. R48508
   4-Aminobutyraldehyde + L-2-Aminoadipate 6-semialdehyde <=> L-Lysine + Succinic aldehyde

44804. R48800
   L-Arginine + Succinic aldehyde <=> 4-Aminobutyraldehyde + 5-Guanidino-2-oxopentanoate

44805. R47991
   L-Glutamate + 5-Guanidino-2-oxopentanoate <=> 2-Oxoglutarate + L-Arginine

44806. R47973
   2-Oxoglutarate + (S)-4-Amino-5-oxopentanoate <=> L-Glutamate + 4,5-Dioxopentanoate

44807. R47974
   L-Glutamate + 4,5-Dioxopentanoate <=> 2-Oxoglutarate + 5-Aminolevulinate

44808. R47978
   L-Glutamate + 2-Hydroxy-3-oxosuccinate <=> 2-Oxoglutarate + erythro-3-Hydroxy-Ls-aspartate

44809. R47979
   2-Oxoglutarate + D-4-Hydroxyphenylglycine <=> L-Glutamate + 4-Hydroxyphenylglyoxylate

44810. R47982
   2-Oxoglutarate + 6-Acetamido-3-aminohexanoate <=> L-Glutamate + 6-Acetamido-3-oxohexanoate

44811. R47985
   2-Oxoglutarate + (2R,4S)-2,4-Diaminopentanoate <=> L-Glutamate + 2-Amino-4-oxopentanoic acid

44812. R47986
   2-Oxoglutarate + 2-Amino-2-deoxy-D-gluconate <=> L-Glutamate + 2-Dehydro-D-galactonate

44813. R47987
   2-Oxoglutarate + Triiodothyronine <=> L-Glutamate + 3,5,3'-Triiodothyropyruvate

44814. R47988
   2-Oxoglutarate + (3R)-beta-Leucine <=> L-Glutamate + beta-Ketoisocaproate

44815. R47990
   2-Oxoglutarate + Tyramine <=> L-Glutamate + 4-Hydroxyphenylacetaldehyde

44816. R47992
   2-Oxoglutarate + LL-2,6-Diaminoheptanedioate <=> L-Glutamate + L-2-Amino-6-oxoheptanedioate

44817. R47993
   2-Oxoglutarate + 3-Iodo-L-tyrosine <=> L-Glutamate + 3-Iodo-4-hydroxyphenylpyruvate

44818. R47994
   2-Oxoglutarate + Dopamine <=> L-Glutamate + 3,4-Dihydroxyphenylacetaldehyde

44819. R47997
   2-Oxoglutarate + S-(4-Bromophenyl)-L-cysteine <=> L-Glutamate + S-(4-Bromophenyl)-mercaptopyruvate

44820. R47998
   2-Oxoglutarate + 3,5-Dibromo-L-tyrosine <=> L-Glutamate + 3,5-Dibromo-4-hydroxyphenylpyruvate

44821. R48000
   2-Oxoglutarate + 3,5-Dichloro-L-tyrosine <=> L-Glutamate + 3,5-Dichloro-4-hydroxyphenylpyruvate

44822. R48003
   2-Oxoglutarate + 3-Amino-L-alanine <=> L-Glutamate + 2-Aminomalonate semialdehyde

44823. R48004
   2-Oxoglutarate + Histamine <=> L-Glutamate + Imidazole-4-acetaldehyde

44824. R48006
   2-Oxoglutarate + L-Noradrenaline <=> L-Glutamate + 3,4-Dihydroxymandelaldehyde

44825. R48007
   2-Oxoglutarate + 3-Methoxytyramine <=> L-Glutamate + 3-Methoxy-4-hydroxyphenylacetaldehyde

44826. R48008
   2-Oxoglutarate + Serotonin <=> L-Glutamate + 5-Hydroxyindoleacetaldehyde

44827. R48012
   2-Oxoglutarate + L-Normetanephrine <=> L-Glutamate + 3-Methoxy-4-hydroxyphenylglycolaldehyde

44828. R48016
   2-Oxoglutarate + 1,3-Diaminopropane <=> L-Glutamate + 3-Aminopropanal

44829. R48017
   2-Oxoglutarate + 5-Hydroxykynurenine <=> L-Glutamate + 4-(2-Amino-5-hydroxyphenyl)-2,4-dioxobutanoate

44830. R48019
   2-Oxoglutarate + N-Acetylputrescine <=> L-Glutamate + N4-Acetylaminobutanal

44831. R48020
   2-Oxoglutarate + 2,5-Diaminohexanoate <=> L-Glutamate + 2-Amino-5-oxohexanoate

44832. R48021
   2-Oxoglutarate + N-Methylhistamine <=> L-Glutamate + Methylimidazole acetaldehyde

44833. R48024
   2-Oxoglutarate + 4-Hydroxy-4-methylglutamate <=> L-Glutamate + Parapyruvate

44834. R48025
   2-Oxoglutarate + 4-Methylene-L-glutamate <=> L-Glutamate + 4-Methylene-2-oxoglutarate

44835. R48028
   2-Oxoglutarate + D-Norvaline <=> L-Glutamate + 2-Oxopentanoic acid

44836. R48029
   2-Oxoglutarate + Clavaminic acid <=> L-Glutamate + Clavulanate-9-aldehyde

44837. R48030
   2-Oxoglutarate + Ethylendiamine dihydroiodide <=> L-Glutamate + Aminoacetaldehyde

44838. R48031
   2-Oxoglutarate + L-beta-Phenylalanine <=> L-Glutamate + 3-Oxo-3-phenylpropanoate

44839. R48032
   2-Oxoglutarate + 3-Methylbutanamine <=> L-Glutamate + 3-Methylbutanal

44840. R48033
   2-Oxoglutarate + 1-Phenylethylamine <=> L-Glutamate + Acetophenone

44841. R48034
   2-Oxoglutarate + beta-Phenylalanoyl-CoA <=> L-Glutamate + Benzoyl acetyl-CoA

44842. R48035
   2-Oxoglutarate + N-Methylputrescine <=> L-Glutamate + 4-Methylaminobutanal

44843. R48036
   2-Oxoglutarate + 1-(p-Hydroxyphenyl)ethylamine <=> L-Glutamate + 4'-Hydroxyacetophenone

44844. R48041
   2-Oxoglutarate + (S)-Ureidoglycine <=> L-Glutamate + Oxalureate

44845. R48042
   2-Oxoglutarate + Primary diamine <=> L-Glutamate + Formamide

44846. R48043
   2-Oxoglutarate + 1-Aminomethylphosphonic acid <=> L-Glutamate + Formylphosphonate

44847. R47574
   Pyridoxal phosphate + 1-Aminomethylphosphonic acid <=> Pyridoxamine phosphate + Formylphosphonate

44848. R47884
   Pyruvate + 1-Aminomethylphosphonic acid <=> L-Alanine + Formylphosphonate

44849. R48193
   Oxaloacetate + 1-Aminomethylphosphonic acid <=> L-Aspartate + Formylphosphonate

44850. R48794
   Glyoxylate + 1-Aminomethylphosphonic acid <=> Glycine + Formylphosphonate

44851. R49371
   Aldehyde + 1-Aminomethylphosphonic acid <=> Primary amine + Formylphosphonate

44852. R50346
   Acetaldehyde + 1-Aminomethylphosphonic acid <=> Ethylamine + Formylphosphonate

44853. R50751
   2-Oxobutanoate + 1-Aminomethylphosphonic acid <=> D-2-Aminobutyrate + Formylphosphonate

44854. R51147
   3-Methyl-2-oxobutanoic acid + 1-Aminomethylphosphonic acid <=> L-Valine + Formylphosphonate

44855. R51283
   2-Oxo acid + 1-Aminomethylphosphonic acid <=> Amino acid + Formylphosphonate

44856. R51286
   Phenylpyruvate + 1-Aminomethylphosphonic acid <=> L-Phenylalanine + Formylphosphonate

44857. R51289
   Hydroxypyruvate + 1-Aminomethylphosphonic acid <=> L-Serine + Formylphosphonate

44858. R51669
   Aromatic aldehyde + 1-Aminomethylphosphonic acid <=> Benzylamine + Formylphosphonate

44859. R50787
   4-Methyl-2-oxopentanoate + Benzylamine <=> L-Leucine + Aromatic aldehyde

44860. R50756
   L-Leucine + Glyoxal <=> 4-Methyl-2-oxopentanoate + Aminoacetaldehyde

44861. R50757
   L-Leucine + 3''-Deamino-3''-oxonicotianamine <=> 4-Methyl-2-oxopentanoate + Nicotianamine

44862. R50759
   4-Methyl-2-oxopentanoate + gamma-L-Glutamylputrescine <=> L-Leucine + gamma-Glutamyl-gamma-aminobutyraldehyde

44863. R50760
   4-Methyl-2-oxopentanoate + Didemethylcitalopram <=> L-Leucine + Citalopram aldehyde

44864. R50761
   4-Methyl-2-oxopentanoate + 4-Aminobutyraldehyde <=> L-Leucine + Succinic aldehyde

44865. R50762
   L-Leucine + Hydroxypyruvaldehyde phosphate <=> 4-Methyl-2-oxopentanoate + 3-Amino-2-oxopropyl phosphate

44866. R50763
   L-Leucine + 2-Oxo-8-methylthiooctanoic acid <=> 4-Methyl-2-oxopentanoate + Tetrahomomethionine

44867. R49532
   5-Amino-2-oxopentanoic acid + Tetrahomomethionine <=> L-Ornithine + 2-Oxo-8-methylthiooctanoic acid

44868. R49533
   L-Ornithine + 2-Oxo-8-methylthiooctanoic acid <=> L-Glutamate 5-semialdehyde + Tetrahomomethionine